Metabolic pathways - Acidovorax sp. DW039 (part 2 of 8)
KEGG pathway aciq01100
Organism: Acidovorax sp. DW039 (Prokaryotes > Bacteria > Betaproteobacteria > Acidovorax)
The steps and any description are KEGG's general ones. This genome's genes are matched to them by orthology.

[Heme biosynthesis, plants and bacteria, glutamate => heme (module M00121, complete in this genome)]
Step 8: Coproporphyrinogen III <=> Protoporphyrinogen IX. Coproporphyrinogen III + Oxygen <=> Protoporphyrinogen IX + 2 CO2 + 2 H2O (R03220, EC 1.3.3.3). Catalysed by coproporphyrinogen III oxidase: hemF (ACDW_21920). Alternatively: Coproporphyrinogen III + 2 S-Adenosyl-L-methionine <=> Protoporphyrinogen IX + 2 CO2 + 2 L-Methionine + 2 5'-Deoxyadenosine (R06895, EC 1.3.98.3). Catalysed by oxygen-independent coproporphyrinogen III oxidase: hemN (ACDW_26830).
Step 9: Protoporphyrinogen IX <=> Protoporphyrin. Protoporphyrinogen IX + 3 Acceptor <=> Protoporphyrin + 3 Reduced acceptor (R12605, EC 1.3.99.-). Catalysed by protoporphyrinogen IX oxidase: ACDW_04620.
Step 10: Protoporphyrin <=> Heme. Protoporphyrin + Fe2+ <=> Heme + 2 H+ (R00310, EC 4.98.1.1). Catalysed by protoporphyrin/coproporphyrin ferrochelatase: ACDW_27420.

[Glycolysis (Embden-Meyerhof pathway), glucose => pyruvate (module M00001, complete in this genome)]
Step 1: alpha-D-Glucose <=> alpha-D-Glucose 6-phosphate. ATP + alpha-D-Glucose <=> ADP + alpha-D-Glucose 6-phosphate (R01786, EC 2.7.1.2). Catalysed by glucokinase: glk (ACDW_08990).
Step 2: alpha-D-Glucose 6-phosphate <=> D-Fructose 6-phosphate (R13199, EC 5.3.1.9). Catalysed by glucose-6-phosphate isomerase: pgi (ACDW_09020).
Step 3: D-Fructose 6-phosphate <=> D-Fructose 1,6-bisphosphate. ATP + D-Fructose 6-phosphate <=> ADP + D-Fructose 1,6-bisphosphate (R00756, EC 2.7.1.11). Catalysed by 6-phosphofructokinase 2: ACDW_38590.
Step 4: D-Fructose 1,6-bisphosphate <=> Glycerone phosphate + D-Glyceraldehyde 3-phosphate (R01068, EC 4.1.2.13). Catalysed by fructose-bisphosphate aldolase, class II: fba (ACDW_39880).
Step 5: Glycerone phosphate <=> D-Glyceraldehyde 3-phosphate. D-Glyceraldehyde 3-phosphate <=> Glycerone phosphate (R01015, EC 5.3.1.1). Catalysed by triosephosphate isomerase (TIM): ACDW_32610.
Step 6: D-Glyceraldehyde 3-phosphate <=> 3-Phospho-D-glyceroyl phosphate. D-Glyceraldehyde 3-phosphate + Orthophosphate + NAD+ <=> 3-Phospho-D-glyceroyl phosphate + NADH + H+ (R01061, EC 1.2.1.12). Catalysed by glyceraldehyde 3-phosphate dehydrogenase (phosphorylating): gap (ACDW_39990).
Step 7: 3-Phospho-D-glyceroyl phosphate <=> 3-Phospho-D-glycerate. ATP + 3-Phospho-D-glycerate <=> ADP + 3-Phospho-D-glyceroyl phosphate (R01512, EC 2.7.2.3). Catalysed by phosphoglycerate kinase: ACDW_41690.
Step 8: 3-Phospho-D-glycerate <=> 2-Phospho-D-glycerate. 2-Phospho-D-glycerate <=> 3-Phospho-D-glycerate (R01518, EC 5.4.2.11). Catalysed by 2,3-bisphosphoglycerate-dependent phosphoglycerate mutase: gpmA (ACDW_12000); 2,3-bisphosphoglycerate-dependent phosphoglycerate mutase: ACDW_06540, ACDW_13000.
Step 9: 2-Phospho-D-glycerate <=> Phosphoenolpyruvate. 2-Phospho-D-glycerate <=> Phosphoenolpyruvate + H2O (R00658, EC 4.2.1.11). Catalysed by enolase 1/2/3: eno (ACDW_32000).
Step 10: Phosphoenolpyruvate <=> Pyruvate. ATP + Pyruvate <=> ADP + Phosphoenolpyruvate (R00200, EC 2.7.1.40). Catalysed by pyruvate kinase: pyk (ACDW_39930).

[Lysine biosynthesis, succinyl-DAP pathway, aspartate => lysine (module M00016, complete in this genome)]
Step 1: L-Aspartate <=> 4-Phospho-L-aspartate. ATP + L-Aspartate <=> ADP + 4-Phospho-L-aspartate (R00480, EC 2.7.2.4). Catalysed by aspartate kinase: ACDW_24220.
Step 2: 4-Phospho-L-aspartate <=> L-Aspartate 4-semialdehyde. L-Aspartate 4-semialdehyde + Orthophosphate + NADP+ <=> 4-Phospho-L-aspartate + NADPH + H+ (R02291, EC 1.2.1.11). Catalysed by aspartate-semialdehyde dehydrogenase: asd (ACDW_33230).
Step 3: L-Aspartate 4-semialdehyde <=> (2S,4S)-4-Hydroxy-2,3,4,5-tetrahydrodipicolinate. L-Aspartate 4-semialdehyde + Pyruvate <=> (2S,4S)-4-Hydroxy-2,3,4,5-tetrahydrodipicolinate + H2O (R10147, EC 4.3.3.7). Catalysed by 4-hydroxy-tetrahydrodipicolinate synthase: ACDW_31860, dapA (ACDW_32940).
Step 4: (2S,4S)-4-Hydroxy-2,3,4,5-tetrahydrodipicolinate <=> 2,3,4,5-Tetrahydrodipicolinate. 2,3,4,5-Tetrahydrodipicolinate + NAD+ + H2O <=> (2S,4S)-4-Hydroxy-2,3,4,5-tetrahydrodipicolinate + NADH + H+ (R04198, EC 1.17.1.8). Catalysed by 4-hydroxy-tetrahydrodipicolinate reductase: dapB (ACDW_39580). Alternatively: 2,3,4,5-Tetrahydrodipicolinate + NADP+ + H2O <=> (2S,4S)-4-Hydroxy-2,3,4,5-tetrahydrodipicolinate + NADPH + H+ (R04199, EC 1.17.1.8). Catalysed by 4-hydroxy-tetrahydrodipicolinate reductase: dapB.
Step 5: 2,3,4,5-Tetrahydrodipicolinate <=> N-Succinyl-2-L-amino-6-oxoheptanedioate. Succinyl-CoA + 2,3,4,5-Tetrahydrodipicolinate + H2O <=> CoA + N-Succinyl-2-L-amino-6-oxoheptanedioate (R04365, EC 2.3.1.117). Catalysed by 2,3,4,5-tetrahydropyridine-2,6-dicarboxylate N-succinyltransferase: dapD (ACDW_25240).
Step 6: N-Succinyl-2-L-amino-6-oxoheptanedioate <=> N-Succinyl-LL-2,6-diaminoheptanedioate. N-Succinyl-LL-2,6-diaminoheptanedioate + 2-Oxoglutarate <=> N-Succinyl-2-L-amino-6-oxoheptanedioate + L-Glutamate (R04475, EC 2.6.1.17). Catalysed by acetylornithine/N-succinyldiaminopimelate aminotransferase: ACDW_16420; N-succinyldiaminopimelate aminotransferase: ACDW_25230.
Step 7: N-Succinyl-LL-2,6-diaminoheptanedioate <=> LL-2,6-Diaminoheptanedioate. N-Succinyl-LL-2,6-diaminoheptanedioate + H2O <=> Succinate + LL-2,6-Diaminoheptanedioate (R02734, EC 3.5.1.18). Catalysed by succinyl-diaminopimelate desuccinylase: dapE (ACDW_25260).
Step 8: LL-2,6-Diaminoheptanedioate <=> meso-2,6-Diaminoheptanedioate (R02735, EC 5.1.1.7). Catalysed by diaminopimelate epimerase: dapF (ACDW_08220).
Step 9: meso-2,6-Diaminoheptanedioate <=> L-Lysine. meso-2,6-Diaminoheptanedioate <=> L-Lysine + CO2 (R00451, EC 4.1.1.20). Catalysed by diaminopimelate decarboxylase: lysA (ACDW_11950).

[Cobalamin biosynthesis, cobyrinate a,c-diamide => cobalamin (module M00122, complete in this genome)]
Step 1: Cob(II)yrinate a,c diamide <=> Adenosyl cobyrinate a,c diamide. 2 ATP + 2 Cob(II)yrinate a,c diamide + [Reduced NADPH---hemoprotein reductase] <=> 2 Triphosphate + 2 Adenosyl cobyrinate a,c diamide + [Oxidized NADPH---hemoprotein reductase] (R12184, EC 2.5.1.17). Catalysed by cob(I)alamin adenosyltransferase: ACDW_01590; cob(I)alamin adenosyltransferase: cobO (ACDW_26700).
Step 2: Adenosyl cobyrinate a,c diamide <=> Adenosyl cobyrinate hexaamide. Adenosyl cobyrinate a,c diamide + 4 L-Glutamine + 4 ATP + 4 H2O <=> Adenosyl cobyrinate hexaamide + 4 L-Glutamate + 4 Orthophosphate + 4 ADP (R05225, EC 6.3.5.10). Catalysed by adenosylcobyric acid synthase: ACDW_26310.
Step 3: Adenosyl cobyrinate hexaamide <=> Adenosyl cobinamide. ATP + Adenosyl cobyrinate hexaamide + (R)-1-Aminopropan-2-ol <=> ADP + Orthophosphate + Adenosyl cobinamide (R07302, EC 6.3.1.10). Catalysed by adenosylcobinamide-phosphate synthase: ACDW_14460, cobD (ACDW_26330).
Step 4: Adenosyl cobinamide <=> Adenosyl cobinamide phosphate. Adenosyl cobinamide + ATP <=> Adenosyl cobinamide phosphate + ADP (R05221, EC 2.7.1.156). Catalysed by adenosylcobinamide kinase / adenosylcobinamide-phosphate guanylyltransferase: cobU (ACDW_26740). Alternatively: Adenosyl cobinamide + GTP <=> Adenosyl cobinamide phosphate + GDP (R06558, EC 2.7.1.156). Catalysed by adenosylcobinamide kinase / adenosylcobinamide-phosphate guanylyltransferase: cobU.
- Alternative to steps 3-4: Adenosyl cobyrinate hexaamide <=> Adenosyl cobinamide phosphate. Adenosyl cobyrinate hexaamide + D-1-Aminopropan-2-ol O-phosphate + ATP <=> Adenosyl cobinamide phosphate + ADP + Orthophosphate (R06529, EC 6.3.1.10). Catalysed by adenosylcobinamide-phosphate synthase: ACDW_14460, cobD.
Step 5: Adenosyl cobinamide phosphate <=> Adenosine-GDP-cobinamide. Adenosyl cobinamide phosphate + GTP <=> Adenosine-GDP-cobinamide + Diphosphate (R05222, EC 2.7.7.62). Catalysed by adenosylcobinamide kinase / adenosylcobinamide-phosphate guanylyltransferase: cobU.
Step 6: New starting compound: Dimethylbenzimidazole <=> N1-(5-Phospho-alpha-D-ribosyl)-5,6-dimethylbenzimidazole. Nicotinate D-ribonucleotide + Dimethylbenzimidazole <=> Nicotinate + N1-(5-Phospho-alpha-D-ribosyl)-5,6-dimethylbenzimidazole + H+ (R04148, EC 2.4.2.21). Catalysed by nicotinate-nucleotide--dimethylbenzimidazole phosphoribosyltransferase: cobT (ACDW_26300).
Step 7: N1-(5-Phospho-alpha-D-ribosyl)-5,6-dimethylbenzimidazole <=> alpha-Ribazole. N1-(5-Phospho-alpha-D-ribosyl)-5,6-dimethylbenzimidazole + H2O <=> alpha-Ribazole + Orthophosphate (R04594, EC 3.1.3.73). Catalysed by alpha-ribazole phosphatase: ACDW_08660.
Step 8: Adenosine-GDP-cobinamide + alpha-Ribazole <=> Cobamide coenzyme. Cobamide coenzyme + GMP <=> Adenosine-GDP-cobinamide + alpha-Ribazole (R05223, EC 2.7.8.26). Catalysed by adenosylcobinamide-GDP ribazoletransferase: ACDW_08670.

[Riboflavin biosynthesis, plants and bacteria, GTP => riboflavin/FMN/FAD (module M00125, complete in this genome)]
Step 1: GTP <=> 2,5-Diamino-6-(5-phospho-D-ribosylamino)pyrimidin-4(3H)-one. GTP + 4 H2O <=> Formate + 2,5-Diamino-6-(5-phospho-D-ribosylamino)pyrimidin-4(3H)-one + 2 Orthophosphate (R00425, EC 3.5.4.25). Catalysed by 3,4-dihydroxy 2-butanone 4-phosphate synthase / GTP cyclohydrolase II: ribB (ACDW_18840).
Step 2: 2,5-Diamino-6-(5-phospho-D-ribosylamino)pyrimidin-4(3H)-one <=> 5-Amino-6-(5'-phosphoribosylamino)uracil. 2,5-Diamino-6-(5-phospho-D-ribosylamino)pyrimidin-4(3H)-one + H2O <=> 5-Amino-6-(5'-phosphoribosylamino)uracil + Ammonia (R03459, EC 3.5.4.26). Catalysed by diaminohydroxyphosphoribosylaminopyrimidine deaminase / 5-amino-6-(5-phosphoribosylamino)uracil reductase: ribD (ACDW_32720).
Step 3: 5-Amino-6-(5'-phosphoribosylamino)uracil <=> 5-Amino-6-(5'-phospho-D-ribitylamino)uracil. 5-Amino-6-(5'-phospho-D-ribitylamino)uracil + NADP+ <=> 5-Amino-6-(5'-phosphoribosylamino)uracil + NADPH + H+ (R03458, EC 1.1.1.193). Catalysed by diaminohydroxyphosphoribosylaminopyrimidine deaminase / 5-amino-6-(5-phosphoribosylamino)uracil reductase: ribD.
Step 4: 5-Amino-6-(5'-phospho-D-ribitylamino)uracil <=> 5-Amino-6-(1-D-ribitylamino)uracil. 5-Amino-6-(5'-phospho-D-ribitylamino)uracil + H2O <=> 5-Amino-6-(1-D-ribitylamino)uracil + Orthophosphate (R07280, EC 3.1.3.104). Catalysed by FMN hydrolase / 5-amino-6-(5-phospho-D-ribitylamino)uracil phosphatase: ACDW_27410.
Step 5: New starting compound: D-Ribulose 5-phosphate <=> L-3,4-Dihydroxybutan-2-one 4-phosphate. D-Ribulose 5-phosphate <=> L-3,4-Dihydroxybutan-2-one 4-phosphate + Formate (R07281, EC 4.1.99.12). Catalysed by 3,4-dihydroxy 2-butanone 4-phosphate synthase / GTP cyclohydrolase II: ribB.
Step 6: 5-Amino-6-(1-D-ribitylamino)uracil + L-3,4-Dihydroxybutan-2-one 4-phosphate <=> 6,7-Dimethyl-8-(D-ribityl)lumazine. 5-Amino-6-(1-D-ribitylamino)uracil + L-3,4-Dihydroxybutan-2-one 4-phosphate <=> 6,7-Dimethyl-8-(D-ribityl)lumazine + 2 H2O + Orthophosphate (R04457, EC 2.5.1.78). Catalysed by 6,7-dimethyl-8-ribityllumazine synthase: ACDW_16760, ACDW_18830.
Step 7: 6,7-Dimethyl-8-(D-ribityl)lumazine <=> Riboflavin. 2 6,7-Dimethyl-8-(D-ribityl)lumazine <=> Riboflavin + 5-Amino-6-(1-D-ribitylamino)uracil (R00066, EC 2.5.1.9). Catalysed by riboflavin synthase: ACDW_32730.
Step 8: Riboflavin <=> FMN. ATP + Riboflavin <=> ADP + FMN (R00549, EC 2.7.1.26). Catalysed by riboflavin kinase / FMN adenylyltransferase: ACDW_14010.
Step 9: FMN <=> FAD. ATP + FMN <=> Diphosphate + FAD (R00161, EC 2.7.7.2). Catalysed by riboflavin kinase / FMN adenylyltransferase: ACDW_14010.

[Histidine biosynthesis, PRPP => histidine (module M00026, complete in this genome)]
Step 1: 5-Phospho-alpha-D-ribose 1-diphosphate <=> 1-(5-Phospho-D-ribosyl)-ATP. 1-(5-Phospho-D-ribosyl)-ATP + Diphosphate <=> ATP + 5-Phospho-alpha-D-ribose 1-diphosphate (R01071, EC 2.4.2.17). Catalysed by ATP phosphoribosyltransferase: ACDW_09620; ATP phosphoribosyltransferase regulatory subunit: ACDW_30970.
Step 2: 1-(5-Phospho-D-ribosyl)-ATP <=> Phosphoribosyl-AMP. 1-(5-Phospho-D-ribosyl)-ATP + H2O <=> Phosphoribosyl-AMP + Diphosphate (R04035, EC 3.6.1.31). Catalysed by phosphoribosyl-ATP pyrophosphohydrolase: ACDW_35010.
Step 3: Phosphoribosyl-AMP <=> 5-(5-Phospho-D-ribosylaminoformimino)-1-(5-phosphoribosyl)-imidazole-4-carboxamide. Phosphoribosyl-AMP + H2O <=> 5-(5-Phospho-D-ribosylaminoformimino)-1-(5-phosphoribosyl)-imidazole-4-carboxamide (R04037, EC 3.5.4.19). Catalysed by phosphoribosyl-AMP cyclohydrolase: hisI (ACDW_35020).
Step 4: 5-(5-Phospho-D-ribosylaminoformimino)-1-(5-phosphoribosyl)-imidazole-4-carboxamide <=> N-(5'-Phospho-D-1'-ribulosylformimino)-5-amino-1-(5''-phospho-D-ribosyl)-4-imidazolecarboxamide (R04640, EC 5.3.1.16). Catalysed by phosphoribosylformimino-5-aminoimidazole carboxamide ribotide isomerase: hisA (ACDW_35130).
Step 5: N-(5'-Phospho-D-1'-ribulosylformimino)-5-amino-1-(5''-phospho-D-ribosyl)-4-imidazolecarboxamide <=> D-erythro-1-(Imidazol-4-yl)glycerol 3-phosphate. N-(5'-Phospho-D-1'-ribulosylformimino)-5-amino-1-(5''-phospho-D-ribosyl)-4-imidazolecarboxamide + L-Glutamine <=> D-erythro-1-(Imidazol-4-yl)glycerol 3-phosphate + 1-(5'-Phosphoribosyl)-5-amino-4-imidazolecarboxamide + L-Glutamate (R04558, EC 4.3.2.10). Catalysed by imidazole glycerol-phosphate synthase subunit HisF: hisF (ACDW_35030); imidazole glycerol-phosphate synthase subunit HisH: hisH (ACDW_35140).
Step 6: D-erythro-1-(Imidazol-4-yl)glycerol 3-phosphate <=> 3-(Imidazol-4-yl)-2-oxopropyl phosphate. D-erythro-1-(Imidazol-4-yl)glycerol 3-phosphate <=> 3-(Imidazol-4-yl)-2-oxopropyl phosphate + H2O (R03457, EC 4.2.1.19). Catalysed by imidazoleglycerol-phosphate dehydratase: hisB (ACDW_35150).
Step 7: 3-(Imidazol-4-yl)-2-oxopropyl phosphate <=> L-Histidinol phosphate. L-Histidinol phosphate + 2-Oxoglutarate <=> 3-(Imidazol-4-yl)-2-oxopropyl phosphate + L-Glutamate (R03243, EC 2.6.1.9). Catalysed by histidinol-phosphate aminotransferase: ACDW_26320, ACDW_35160.
Step 8: L-Histidinol phosphate <=> L-Histidinol. Reaction R03013. No gene is listed for this step.
Step 9: L-Histidinol <=> L-Histidinal. L-Histidinol + NAD+ <=> L-Histidinal + NADH + H+ (R03012, EC 1.1.1.23). Catalysed by histidinol dehydrogenase: hisD (ACDW_09640).
Step 10: L-Histidinal <=> L-Histidine. L-Histidinal + H2O + NAD+ <=> L-Histidine + NADH + H+ (R01163, EC 1.1.1.23). Catalysed by histidinol dehydrogenase: hisD.

[Gluconeogenesis, oxaloacetate => fructose-6P (module M00003, complete in this genome)]
Step 1: Oxaloacetate <=> Phosphoenolpyruvate. GTP + Oxaloacetate <=> GDP + Phosphoenolpyruvate + CO2 (R00431, EC 4.1.1.32). Catalysed by phosphoenolpyruvate carboxykinase (GTP): ACDW_02290. Alternatively: ITP + Oxaloacetate <=> IDP + Phosphoenolpyruvate + CO2 (R00726, EC 4.1.1.32). Catalysed by phosphoenolpyruvate carboxykinase (GTP): ACDW_02290.
Step 2: Phosphoenolpyruvate <=> 2-Phospho-D-glycerate. Reaction R00658 (eno), as in step 9 of module M00001.
Step 3: 2-Phospho-D-glycerate <=> 3-Phospho-D-glycerate. Reaction R01518 (gpmA, ACDW_06540, ACDW_13000), as in step 8 of module M00001.
Step 4: 3-Phospho-D-glycerate <=> 3-Phospho-D-glyceroyl phosphate. Reaction R01512 (ACDW_41690), as in step 7 of module M00001.
Step 5: 3-Phospho-D-glyceroyl phosphate <=> D-Glyceraldehyde 3-phosphate. Reaction R01061 (gap), as in step 6 of module M00001.
Step 6: D-Glyceraldehyde 3-phosphate <=> Glycerone phosphate. Reaction R01015 (ACDW_32610), as in step 5 of module M00001.
Step 7: Glycerone phosphate + D-Glyceraldehyde 3-phosphate <=> D-Fructose 1,6-bisphosphate. Reaction R01068 (fba), as in step 4 of module M00001.
Step 8: D-Fructose 1,6-bisphosphate <=> D-Fructose 6-phosphate. D-Fructose 1,6-bisphosphate + H2O <=> D-Fructose 6-phosphate + Orthophosphate (R00762, EC 3.1.3.11). Catalysed by fructose-1,6-bisphosphatase I: ACDW_28120.

[Deoxyribonucleotide biosynthesis, ADP/GDP/CDP/UDP => dATP/dGTP/dCTP/dUTP (module M00053, complete in this genome)]
Step 1: ADP <=> dADP. dADP + Thioredoxin disulfide + H2O <=> Thioredoxin + ADP (R02017, EC 1.17.4.1). Catalysed by ribonucleoside-diphosphate reductase alpha chain: ACDW_05580, ACDW_11290; ribonucleoside-diphosphate reductase beta chain: ACDW_11280.
Step 2: dADP <=> dATP. ATP + dADP <=> ADP + dATP (R01137, EC 2.7.4.6). Catalysed by nucleoside-diphosphate kinase: ndk (ACDW_31100).
Step 3: New starting compound: GDP <=> dGDP. dGDP + Thioredoxin disulfide + H2O <=> GDP + Thioredoxin (R02019, EC 1.17.4.1). Catalysed by ribonucleoside-diphosphate reductase alpha chain: ACDW_05580, ACDW_11290; ribonucleoside-diphosphate reductase beta chain: ACDW_11280.
Step 4: dGDP <=> dGTP. ATP + dGDP <=> ADP + dGTP (R01857, EC 2.7.4.6). Catalysed by nucleoside-diphosphate kinase: ndk.
Step 5: New starting compound: CDP <=> dCDP. dCDP + Thioredoxin disulfide + H2O <=> Thioredoxin + CDP (R02024, EC 1.17.4.1). Catalysed by ribonucleoside-diphosphate reductase alpha chain: ACDW_05580, ACDW_11290; ribonucleoside-diphosphate reductase beta chain: ACDW_11280.
Step 6: dCDP <=> dCTP. ATP + dCDP <=> ADP + dCTP (R02326, EC 2.7.4.6). Catalysed by nucleoside-diphosphate kinase: ndk.
Step 7: New starting compound: UDP <=> dUDP. dUDP + Thioredoxin disulfide + H2O <=> Thioredoxin + UDP (R02018, EC 1.17.4.1). Catalysed by ribonucleoside-diphosphate reductase alpha chain: ACDW_05580, ACDW_11290; ribonucleoside-diphosphate reductase beta chain: ACDW_11280.
Step 8: dUDP <=> dUTP. ATP + dUDP <=> ADP + dUTP (R02331, EC 2.7.4.6). Catalysed by nucleoside-diphosphate kinase: ndk.

[Benzoate degradation, benzoate => catechol / methylbenzoate => methylcatechol (module M00551, complete in this genome)]
Step 1: Benzoate <=> (1R,6S)-1,6-Dihydroxycyclohexa-2,4-diene-1-carboxylate. Benzoate + NADH + H+ + Oxygen <=> (1R,6S)-1,6-Dihydroxycyclohexa-2,4-diene-1-carboxylate + NAD+ (R05621, EC 1.14.12.10). Catalysed by benzoate/toluate 1,2-dioxygenase subunit alpha: ACDW_43930; benzoate/toluate 1,2-dioxygenase subunit beta: benB (ACDW_43940); benzoate/toluate 1,2-dioxygenase reductase component: ACDW_43950.
Step 2: (1R,6S)-1,6-Dihydroxycyclohexa-2,4-diene-1-carboxylate <=> Catechol. (1R,6S)-1,6-Dihydroxycyclohexa-2,4-diene-1-carboxylate + NAD+ <=> Catechol + NADH + CO2 + H+ (R00813, EC 1.3.1.25). Catalysed by dihydroxycyclohexadiene carboxylate dehydrogenase: ACDW_43960.
Step 3: New starting compound: Toluate <=> cis-1,2-Dihydroxy-4-methylcyclohexa-3,5-diene-1-carboxylate. Toluate + Oxygen + NADH + H+ <=> cis-1,2-Dihydroxy-4-methylcyclohexa-3,5-diene-1-carboxylate + NAD+ (R05290, EC 1.14.12.-). Catalysed by benzoate/toluate 1,2-dioxygenase subunit alpha: ACDW_43930; benzoate/toluate 1,2-dioxygenase subunit beta: benB; benzoate/toluate 1,2-dioxygenase reductase component: ACDW_43950.
Step 4: cis-1,2-Dihydroxy-4-methylcyclohexa-3,5-diene-1-carboxylate <=> 4-Methylcatechol. cis-1,2-Dihydroxy-4-methylcyclohexa-3,5-diene-1-carboxylate + NAD+ <=> 4-Methylcatechol + CO2 + NADH + H+ (R05292, EC 1.3.1.67). Catalysed by dihydroxycyclohexadiene carboxylate dehydrogenase: ACDW_43960.
Step 5: New starting compound: o-Toluate <=> 1,2-Dihydroxy-6-methylcyclohexa-3,5-dienecarboxylate. o-Toluate + Oxygen + NADH + H+ <=> 1,2-Dihydroxy-6-methylcyclohexa-3,5-dienecarboxylate + NAD+ (R05428, EC 1.14.12.-). Catalysed by benzoate/toluate 1,2-dioxygenase subunit alpha: ACDW_43930; benzoate/toluate 1,2-dioxygenase subunit beta: benB; benzoate/toluate 1,2-dioxygenase reductase component: ACDW_43950.
Step 6: 1,2-Dihydroxy-6-methylcyclohexa-3,5-dienecarboxylate <=> 2,3-Dihydroxytoluene. 1,2-Dihydroxy-6-methylcyclohexa-3,5-dienecarboxylate + NAD+ <=> 2,3-Dihydroxytoluene + NADH + CO2 + H+ (R05314, EC 1.3.1.68). Catalysed by dihydroxycyclohexadiene carboxylate dehydrogenase: ACDW_43960.
Step 7: New starting compound: m-Methylbenzoate <=> 1,6-Dihydroxy-5-methylcyclohexa-2,4-dienecarboxylate. m-Methylbenzoate + NADH + Oxygen + H+ <=> 1,6-Dihydroxy-5-methylcyclohexa-2,4-dienecarboxylate + NAD+ (R05665, EC 1.14.12.-). Catalysed by benzoate/toluate 1,2-dioxygenase subunit alpha: ACDW_43930; benzoate/toluate 1,2-dioxygenase subunit beta: benB; benzoate/toluate 1,2-dioxygenase reductase component: ACDW_43950.
Step 8: 1,6-Dihydroxy-5-methylcyclohexa-2,4-dienecarboxylate <=> 2,3-Dihydroxytoluene. 1,6-Dihydroxy-5-methylcyclohexa-2,4-dienecarboxylate + NAD+ <=> 2,3-Dihydroxytoluene + CO2 + NADH + H+ (R05309, EC 1.3.1.-). Catalysed by dihydroxycyclohexadiene carboxylate dehydrogenase: ACDW_43960.

[PreQ1 biosynthesis, GTP => 7-Aminomethyl-7-deazaguanine (module M00988, complete in this genome)]
Step 1: GTP <=> Formamidopyrimidine nucleoside triphosphate. Reaction R00428 (ACDW_12930), as in step 1 of module M00126.
Step 2: Formamidopyrimidine nucleoside triphosphate <=> 2,5-Diaminopyrimidine nucleoside triphosphate. Reaction R05046 (ACDW_12930), as in step 2 of module M00126.
Step 3: 2,5-Diaminopyrimidine nucleoside triphosphate <=> 2,5-Diamino-6-(5'-triphosphoryl-3',4'-trihydroxy-2'-oxopentyl)-amino-4-oxopyrimidine. Reaction R05048 (ACDW_12930), as in step 3 of module M00126.
Step 4: 2,5-Diamino-6-(5'-triphosphoryl-3',4'-trihydroxy-2'-oxopentyl)-amino-4-oxopyrimidine <=> 7,8-Dihydroneopterin 3'-triphosphate. Reaction R04639 (ACDW_12930), as in step 4 of module M00126.
Step 5: 7,8-Dihydroneopterin 3'-triphosphate <=> 6-Carboxy-5,6,7,8-tetrahydropterin. 7,8-Dihydroneopterin 3'-triphosphate + H2O <=> 6-Carboxy-5,6,7,8-tetrahydropterin + Acetaldehyde + Triphosphate (R09959, EC 4.1.2.50). Catalysed by 6-pyruvoyltetrahydropterin/6-carboxytetrahydropterin synthase: ACDW_14650.
Step 6: 6-Carboxy-5,6,7,8-tetrahydropterin <=> 7-Carboxy-7-carbaguanine. 6-Carboxy-5,6,7,8-tetrahydropterin <=> 7-Carboxy-7-carbaguanine + Ammonia (R10002, EC 4.3.99.3). Catalysed by 7-carboxy-7-deazaguanine synthase: queE (ACDW_14660).
Step 7: 7-Carboxy-7-carbaguanine <=> 7-Cyano-7-carbaguanine. 2 ATP + Ammonia + 7-Carboxy-7-carbaguanine <=> 2 AMP + 2 Diphosphate + 7-Cyano-7-carbaguanine (R09978, EC 6.3.4.20). Catalysed by 7-cyano-7-deazaguanine synthase: queC (ACDW_02300).
Step 8: 7-Cyano-7-carbaguanine <=> 7-Aminomethyl-7-carbaguanine. 7-Aminomethyl-7-carbaguanine + 2 NADP+ <=> 7-Cyano-7-carbaguanine + 2 NADPH + 2 H+ (R07605, EC 1.7.1.13). Catalysed by 7-cyano-7-deazaguanine reductase: queF (ACDW_33740).

[Methylcitrate cycle (module M00982, complete in this genome)]
Step 1: Oxaloacetate + Propanoyl-CoA <=> 2-Methylcitrate. 2-Methylcitrate + CoA <=> Propanoyl-CoA + Oxaloacetate + H2O (R00931, EC 2.3.3.5). Catalysed by 2-methylcitrate synthase: prpC.
Step 2: 2-Methylcitrate <=> 2-Methyl-trans-aconitate. 2-Methylcitrate <=> 2-Methyl-trans-aconitate + H2O (R11263, EC 4.2.1.117). Catalysed by 2-methylcitrate dehydratase (2-methyl-trans-aconitate forming): acnD (ACDW_03550).
Step 3: 2-Methyl-trans-aconitate <=> (Z)-But-2-ene-1,2,3-tricarboxylate (R11264, EC 5.3.3.-). Catalysed by 2-methylaconitate isomerase: prpF (ACDW_03560).
Step 4: (Z)-But-2-ene-1,2,3-tricarboxylate <=> (2S,3R)-3-Hydroxybutane-1,2,3-tricarboxylate. (2S,3R)-3-Hydroxybutane-1,2,3-tricarboxylate <=> (Z)-But-2-ene-1,2,3-tricarboxylate + H2O (R04425, EC 4.2.1.99). Catalysed by aconitate hydratase 2 / 2-methylisocitrate dehydratase: acnB; aconitate hydratase A / 2-methylisocitrate dehydratase: ACDW_16250.
Step 5: (2S,3R)-3-Hydroxybutane-1,2,3-tricarboxylate <=> Succinate. (2S,3R)-3-Hydroxybutane-1,2,3-tricarboxylate <=> Pyruvate + Succinate (R00409, EC 4.1.3.30). Catalysed by isocitrate/methylisocitrate lyase: aceA (ACDW_28230).
Step 6: Succinate <=> Fumarate. Reaction R02164 (ACDW_18680, ACDW_18670, sdhC, sdhD), as in step 8 of module M00009.
Step 7: Fumarate <=> (S)-Malate. Reaction R01082 (ACDW_27180, fumC), as in step 9 of module M00009.
Step 8: (S)-Malate <=> Oxaloacetate. Reaction R00342 (ACDW_18720), as in step 10 of module M00009.

[Shikimate pathway, phosphoenolpyruvate + erythrose-4P => chorismate (module M00022, complete in this genome)]
Step 1: Phosphoenolpyruvate + D-Erythrose 4-phosphate <=> 2-Dehydro-3-deoxy-D-arabino-heptonate 7-phosphate. Phosphoenolpyruvate + D-Erythrose 4-phosphate + H2O <=> 2-Dehydro-3-deoxy-D-arabino-heptonate 7-phosphate + Orthophosphate (R01826, EC 2.5.1.54). Catalysed by 3-deoxy-7-phosphoheptulonate synthase: ACDW_00700, ACDW_10710.
Step 2: 2-Dehydro-3-deoxy-D-arabino-heptonate 7-phosphate <=> 3-Dehydroquinate. 2-Dehydro-3-deoxy-D-arabino-heptonate 7-phosphate <=> 3-Dehydroquinate + Orthophosphate (R03083, EC 4.2.3.4). Catalysed by 3-dehydroquinate synthase: aroB (ACDW_09420).
Step 3: 3-Dehydroquinate <=> 3-Dehydroshikimate. 3-Dehydroquinate <=> 3-Dehydroshikimate + H2O (R03084, EC 4.2.1.10). Catalysed by 3-dehydroquinate dehydratase II: aroQ (ACDW_42160).
Step 4: 3-Dehydroshikimate <=> Shikimate. Shikimate + NADP+ <=> 3-Dehydroshikimate + NADPH + H+ (R02413, EC 1.1.1.25). Catalysed by shikimate dehydrogenase: aroE (ACDW_10620).
Step 5: Shikimate <=> Shikimate 3-phosphate. ATP + Shikimate <=> ADP + Shikimate 3-phosphate (R02412, EC 2.7.1.71). Catalysed by shikimate kinase: ACDW_02770.
Step 6: Shikimate 3-phosphate <=> 5-O-(1-Carboxyvinyl)-3-phosphoshikimate. Phosphoenolpyruvate + Shikimate 3-phosphate <=> Orthophosphate + 5-O-(1-Carboxyvinyl)-3-phosphoshikimate (R03460, EC 2.5.1.19). Catalysed by 3-phosphoshikimate 1-carboxyvinyltransferase: ACDW_26490.
Step 7: 5-O-(1-Carboxyvinyl)-3-phosphoshikimate <=> Chorismate. 5-O-(1-Carboxyvinyl)-3-phosphoshikimate <=> Chorismate + Orthophosphate (R01714, EC 4.2.3.5). Catalysed by chorismate synthase: aroC (ACDW_30570).

[UDP-MurNAc biosynthesis, Fru-6P => UDP-MurNAc (module M00995, complete in this genome)]
Step 1: D-Fructose 6-phosphate <=> D-Glucosamine 6-phosphate. L-Glutamine + D-Fructose 6-phosphate <=> L-Glutamate + D-Glucosamine 6-phosphate (R00768, EC 2.6.1.16). Catalysed by glutamine---fructose-6-phosphate transaminase (isomerizing): glmS (ACDW_35790).
Step 2: D-Glucosamine 6-phosphate <=> alpha-D-Glucosamine 1-phosphate. alpha-D-Glucosamine 1-phosphate <=> D-Glucosamine 6-phosphate (R02060, EC 5.4.2.10). Catalysed by phosphoglucosamine mutase: glmM (ACDW_30180).
Step 3: alpha-D-Glucosamine 1-phosphate <=> N-Acetyl-alpha-D-glucosamine 1-phosphate. Acetyl-CoA + alpha-D-Glucosamine 1-phosphate <=> CoA + N-Acetyl-alpha-D-glucosamine 1-phosphate (R05332, EC 2.3.1.157). Catalysed by bifunctional UDP-N-acetylglucosamine pyrophosphorylase / glucosamine-1-phosphate N-acetyltransferase: glmU (ACDW_35820).
Step 4: N-Acetyl-alpha-D-glucosamine 1-phosphate <=> UDP-N-acetyl-alpha-D-glucosamine. UTP + N-Acetyl-alpha-D-glucosamine 1-phosphate <=> Diphosphate + UDP-N-acetyl-alpha-D-glucosamine (R00416, EC 2.7.7.23). Catalysed by bifunctional UDP-N-acetylglucosamine pyrophosphorylase / glucosamine-1-phosphate N-acetyltransferase: glmU.
Step 5: UDP-N-acetyl-alpha-D-glucosamine <=> UDP-N-acetyl-3-(1-carboxyvinyl)-D-glucosamine. Phosphoenolpyruvate + UDP-N-acetyl-alpha-D-glucosamine <=> UDP-N-acetyl-3-(1-carboxyvinyl)-D-glucosamine + Orthophosphate (R00660, EC 2.5.1.7). Catalysed by UDP-N-acetylglucosamine 1-carboxyvinyltransferase: murA (ACDW_09610).
Step 6: UDP-N-acetyl-3-(1-carboxyvinyl)-D-glucosamine <=> UDP-N-acetylmuramate. UDP-N-acetylmuramate + NAD+ <=> UDP-N-acetyl-3-(1-carboxyvinyl)-D-glucosamine + NADH + H+ (R03191, EC 1.3.1.98). Catalysed by UDP-N-acetylmuramate dehydrogenase: murB (ACDW_27980). Alternatively: UDP-N-acetylmuramate + NADP+ <=> UDP-N-acetyl-3-(1-carboxyvinyl)-D-glucosamine + NADPH + H+ (R03192, EC 1.3.1.98). Catalysed by UDP-N-acetylmuramate dehydrogenase: murB.

[Tryptophan biosynthesis, chorismate => tryptophan (module M00023, complete in this genome)]
Step 1: Chorismate <=> Anthranilate. Chorismate + Ammonia <=> Anthranilate + Pyruvate + H2O (R00985, EC 4.1.3.27). Catalysed by anthranilate synthase component I: ACDW_38700; anthranilate synthase component II: ACDW_38680. Alternatively: Chorismate + L-Glutamine <=> Anthranilate + Pyruvate + L-Glutamate (R00986, EC 4.1.3.27). Catalysed by anthranilate synthase component I: ACDW_38700; anthranilate synthase component II: ACDW_38680.
Step 2: Anthranilate <=> N-(5-Phospho-D-ribosyl)anthranilate. N-(5-Phospho-D-ribosyl)anthranilate + Diphosphate <=> Anthranilate + 5-Phospho-alpha-D-ribose 1-diphosphate (R01073, EC 2.4.2.18). Catalysed by anthranilate phosphoribosyltransferase: trpD (ACDW_38660).
Step 3: N-(5-Phospho-D-ribosyl)anthranilate <=> 1-(2-Carboxyphenylamino)-1-deoxy-D-ribulose 5-phosphate (R03509, EC 5.3.1.24). Catalysed by phosphoribosylanthranilate isomerase: ACDW_33260.
Step 4: 1-(2-Carboxyphenylamino)-1-deoxy-D-ribulose 5-phosphate <=> Indoleglycerol phosphate. 1-(2-Carboxyphenylamino)-1-deoxy-D-ribulose 5-phosphate <=> Indoleglycerol phosphate + CO2 + H2O (R03508, EC 4.1.1.48). Catalysed by indole-3-glycerol phosphate synthase: trpC (ACDW_38640).
Step 5: Indoleglycerol phosphate <=> L-Tryptophan. L-Serine + Indoleglycerol phosphate <=> L-Tryptophan + D-Glyceraldehyde 3-phosphate + H2O (R02722, EC 4.2.1.20). Catalysed by tryptophan synthase alpha chain: ACDW_33280; tryptophan synthase beta chain: trpB (ACDW_33270).

[Ornithine biosynthesis, glutamate => ornithine (module M00028, complete in this genome)]
Step 1: L-Glutamate <=> N-Acetyl-L-glutamate. Acetyl-CoA + L-Glutamate <=> CoA + N-Acetyl-L-glutamate (R00259, EC 2.3.1.1). Catalysed by glutamate N-acetyltransferase / amino-acid N-acetyltransferase: argJ (ACDW_34830); amino-acid N-acetyltransferase: argA (ACDW_21060).
Step 2: N-Acetyl-L-glutamate <=> N-Acetyl-L-glutamate 5-phosphate. ATP + N-Acetyl-L-glutamate <=> ADP + N-Acetyl-L-glutamate 5-phosphate (R02649, EC 2.7.2.8). Catalysed by acetylglutamate kinase: argB (ACDW_07480).
Step 3: N-Acetyl-L-glutamate 5-phosphate <=> N-Acetyl-L-glutamate 5-semialdehyde. N-Acetyl-L-glutamate 5-semialdehyde + Orthophosphate + NADP+ <=> N-Acetyl-L-glutamate 5-phosphate + NADPH + H+ (R03443, EC 1.2.1.38). Catalysed by N-acetyl-gamma-glutamyl-phosphate reductase: argC (ACDW_42480).
Step 4: N-Acetyl-L-glutamate 5-semialdehyde <=> N-Acetylornithine. N-Acetylornithine + 2-Oxoglutarate <=> N-Acetyl-L-glutamate 5-semialdehyde + L-Glutamate (R02283, EC 2.6.1.11). Catalysed by acetylornithine/N-succinyldiaminopimelate aminotransferase: ACDW_16420.
Step 5: N-Acetylornithine <=> L-Ornithine. N-Acetylornithine + H2O <=> Acetate + L-Ornithine (R00669, EC 3.5.1.16). Catalysed by acetylornithine deacetylase: argE (ACDW_05730). Alternatively: N-Acetylornithine + L-Glutamate <=> L-Ornithine + N-Acetyl-L-glutamate (R02282, EC 2.3.1.35). Catalysed by glutamate N-acetyltransferase / amino-acid N-acetyltransferase: argJ.

[Pyrimidine degradation, uracil => beta-alanine, thymine => 3-aminoisobutanoate (module M00046, complete in this genome)]
Step 1: Uracil <=> 5,6-Dihydrouracil. 5,6-Dihydrouracil + NAD+ <=> Uracil + NADH + H+ (R00977, EC 1.3.1.1). Catalysed by dihydropyrimidine dehydrogenase (NAD+) subunit PreT: ACDW_09110; dihydropyrimidine dehydrogenase (NAD+) subunit PreA: preA (ACDW_09120).
Step 2: 5,6-Dihydrouracil <=> 3-Ureidopropionate. 5,6-Dihydrouracil + H2O <=> 3-Ureidopropionate (R02269, EC 3.5.2.2). Catalysed by dihydropyrimidinase: hydA (ACDW_09140).
Step 3: 3-Ureidopropionate <=> beta-Alanine. 3-Ureidopropionate + H2O <=> beta-Alanine + CO2 + Ammonia (R00905, EC 3.5.1.6). Catalysed by beta-ureidopropionase: ACDW_16520; beta-ureidopropionase / N-carbamoyl-L-amino-acid hydrolase: ACDW_09150, uraD (ACDW_15740).
Step 4: New starting compound: Thymine <=> (R)-5,6-Dihydrothymine. (R)-5,6-Dihydrothymine + NAD+ <=> Thymine + NADH + H+ (R11026, EC 1.3.1.1). Catalysed by dihydropyrimidine dehydrogenase (NAD+) subunit PreT: ACDW_09110; dihydropyrimidine dehydrogenase (NAD+) subunit PreA: preA.
Step 5: (R)-5,6-Dihydrothymine <=> (R)-3-Ureidoisobutyrate. (R)-5,6-Dihydrothymine + H2O <=> (R)-3-Ureidoisobutyrate (R03055, EC 3.5.2.2). Catalysed by dihydropyrimidinase: hydA.
Step 6: (R)-3-Ureidoisobutyrate <=> (R)-3-Amino-2-methylpropanoate. (R)-3-Ureidoisobutyrate + H2O <=> (R)-3-Amino-2-methylpropanoate + CO2 + Ammonia (R04666, EC 3.5.1.6). Catalysed by beta-ureidopropionase: ACDW_16520; beta-ureidopropionase / N-carbamoyl-L-amino-acid hydrolase: ACDW_09150, uraD.

[Glyoxylate cycle (module M00012, complete in this genome)]
Step 1: Acetyl-CoA + Oxaloacetate <=> Citrate. Reaction R00351 (ACDW_18650, ACDW_41300, prpC), as in step 1 of module M00009.
Step 2: Citrate <=> cis-Aconitate. Reaction R01325 (acnB, ACDW_16250), as in step 2 of module M00009.
Step 3: cis-Aconitate <=> Isocitrate. Reaction R01900 (acnB, ACDW_16250), as in step 2 of module M00009.
Step 4: Isocitrate <=> Glyoxylate. Isocitrate <=> Succinate + Glyoxylate (R00479, EC 4.1.3.1). Catalysed by isocitrate/methylisocitrate lyase: aceA.
Step 5: Acetyl-CoA + Glyoxylate <=> (S)-Malate. (S)-Malate + CoA <=> Acetyl-CoA + H2O + Glyoxylate (R00472, EC 2.3.3.9). Catalysed by malate synthase: ACDW_39260.
Step 6: (S)-Malate <=> Oxaloacetate. Reaction R00342 (ACDW_18720), as in step 10 of module M00009.
